One subsystem of 376_genome (pavan-kumar-s/community_modelling), a genome-scale metabolic model of an organism or community that the file does not name: 34 reactions and 10 genes.

1. D-Fructose 1-phosphate D-glyceraldehyde-3-phosphate-lyase, EC 4.1.2.13, 4.1.2.7
   D-fructose-1-phosphate <-> Glycerone-phosphate + D-Glyceraldehyde  (cytosol)
   Genes: NODE_1_1561828_1560779 or NODE_10_24562_25611 or NODE_5_316908_317957

2. D-fructose-1,6-bisphosphate D-glyceraldehyde-3-phosphate-lyase (glycerone-phosphate-forming), EC 4.1.2.13, 4.1.2.7
   D-fructose-1,6-bisphosphate <-> Glycerone-phosphate + Glyceraldehyde3-phosphate  (cytosol)
   Genes: NODE_1_1561828_1560779 or NODE_10_24562_25611 or NODE_5_316908_317957

3. Sedoheptulose 1,7-bisphosphate D-glyceraldehyde-3-phosphate-lyase, EC 4.1.2.13, 4.1.2.7
   Sedoheptulose 1,7-bisphosphate <-> Glycerone-phosphate + D-Erythrose4-phosphate  (cytosol)
   Genes: NODE_1_1561828_1560779 or NODE_10_24562_25611 or NODE_5_316908_317957

4. beta-D-fructose-1,6-bisphosphate D-glyceraldehyde-3-phosphate-lyase (glycerone-phosphate-forming), EC 4.1.2.13, 4.1.2.7
   1,6-di-O-phosphonato-beta-D-fructofuranose <-> Glycerone-phosphate + Glyceraldehyde3-phosphate  (cytosol)
   Genes: NODE_1_1561828_1560779 or NODE_10_24562_25611 or NODE_5_316908_317957

5. D-Fructose 6-phosphate:D-glyceraldehyde-3-phosphate glycolaldehyde transferase, EC 2.2.1.1
   D-fructose-6-phosphate + Glyceraldehyde3-phosphate <-> D-Xylulose5-phosphate + D-Erythrose4-phosphate  (cytosol)
   Genes: NODE_2_20801_22807

6. D-Ribulose-5-phosphate 3-epimerase, EC 5.1.3.1
   D-Ribulose5-phosphate <-> D-Xylulose5-phosphate  (cytosol)
   Genes: NODE_10_90840_90235

7. Sedoheptulose-7-phosphate:D-glyceraldehyde-3-phosphate glycolaldehyde transferase, EC 2.2.1.1
   Glyceraldehyde3-phosphate + Sedoheptulose7-phosphate <-> ribose-5-phosphate + D-Xylulose5-phosphate  (cytosol)
   Genes: NODE_2_20801_22807

8. D-ribose-5-phosphate aldose-ketose-isomerase, EC 5.3.1.6
   ribose-5-phosphate <-> D-Ribulose5-phosphate  (cytosol)

9. D-ribose-5-phosphate aldose-ketose-isomerase, EC 5.3.1.6
   alpha-D-Ribose 5-phosphate <-> D-Ribulose5-phosphate  (cytosol)

10. sedoheptulose-7-phosphate:D-glyceraldehyde-3-phosphate glycolaldehydetransferase, EC 2.2.1.1
   ribose-5-phosphate + Aminofructose 6-phosphate <-> Sedoheptulose7-phosphate + Iminoerythrose 4-phosphate  (cytosol)
   Genes: NODE_2_20801_22807

11. sedoheptulose-7-phosphate:D-glyceraldehyde-3-phosphate glyceronetransferase, EC 2.2.1.2
   Glyceraldehyde3-phosphate + Sedoheptulose7-phosphate <-> D-fructose-6-phosphate + D-Erythrose4-phosphate  (cytosol)
   Genes: NODE_5_318028_318672

12. ATP:D-fructose-6-phosphate 1-phosphotransferase, EC 2.7.1.11
   ATP + D-fructose-6-phosphate -> H+ + ADP + D-fructose-1,6-bisphosphate  (cytosol)
   Genes: NODE_1_837377_838399 or NODE_1_1558903_1557932 or NODE_10_27502_28485 or NODE_7_176435_177403

13. CTP:D-fructose-6-phosphate 1-phosphotransferase, EC 2.7.1.11
   CTP + D-fructose-6-phosphate -> H+ + CDP + D-fructose-1,6-bisphosphate  (cytosol)
   Genes: NODE_1_837377_838399 or NODE_1_1558903_1557932 or NODE_10_27502_28485 or NODE_7_176435_177403

14. UTP:D-fructose-6-phosphate 1-phosphotransferase, EC 2.7.1.11
   UTP + D-fructose-6-phosphate -> H+ + UDP + D-fructose-1,6-bisphosphate  (cytosol)
   Genes: NODE_1_837377_838399 or NODE_1_1558903_1557932 or NODE_10_27502_28485 or NODE_7_176435_177403

15. ITP:D-fructose-6-phosphate 1-phosphotransferase, EC 2.7.1.11
   ITP + D-fructose-6-phosphate -> H+ + IDP + D-fructose-1,6-bisphosphate  (cytosol)
   Genes: NODE_1_837377_838399 or NODE_1_1558903_1557932 or NODE_10_27502_28485 or NODE_7_176435_177403

16. beta-D-Fructose 6-phosphate:D-glyceraldehyde-3-phosphate glycolaldehyde transferase, EC 2.2.1.1
   Glyceraldehyde3-phosphate + 6-O-phosphonato-beta-D-fructofuranose <-> D-Xylulose5-phosphate + D-Erythrose4-phosphate  (cytosol)
   Genes: NODE_2_20801_22807

17. D-xylulose-5-phosphate:thiamin diphosphate glycolaldehydetransferase, EC 2.2.1.3
   TPP + D-Xylulose5-phosphate <-> Glyceraldehyde3-phosphate + 2-(1,2-Dihydroxyethyl)-TPP  (cytosol)
   Genes: NODE_2_20801_22807

18. Sedoheptulose-7-phosphate:D-glyceraldehyde-3-phosphate glycolaldehyde transferase, EC 2.2.1.1
   Glyceraldehyde3-phosphate + Sedoheptulose7-phosphate <-> D-Xylulose5-phosphate + alpha-D-Ribose 5-phosphate  (cytosol)
   Genes: NODE_2_20801_22807

19. sedoheptulose-7-phosphate:D-glyceraldehyde-3-phosphate glycolaldehydetransferase, EC 2.2.1.1
   Aminofructose 6-phosphate + alpha-D-Ribose 5-phosphate <-> Sedoheptulose7-phosphate + Iminoerythrose 4-phosphate  (cytosol)
   Genes: NODE_2_20801_22807

20. ATP:Sedoheptulose 7-phosphate 1-phosphotransferase, EC 2.7.1.11
   ATP + Sedoheptulose7-phosphate -> H+ + ADP + Sedoheptulose 1,7-bisphosphate  (cytosol)
   Genes: NODE_1_837377_838399 or NODE_1_1558903_1557932 or NODE_10_27502_28485 or NODE_7_176435_177403

21. CTP:Sedoheptulose 7-phosphate 1-phosphotransferase, EC 2.7.1.11
   CTP + Sedoheptulose7-phosphate -> H+ + CDP + Sedoheptulose 1,7-bisphosphate  (cytosol)
   Genes: NODE_1_837377_838399 or NODE_1_1558903_1557932 or NODE_10_27502_28485 or NODE_7_176435_177403

22. UTP:Sedoheptulose 7-phosphate 1-phosphotransferase, EC 2.7.1.11
   UTP + Sedoheptulose7-phosphate -> H+ + UDP + Sedoheptulose 1,7-bisphosphate  (cytosol)
   Genes: NODE_1_837377_838399 or NODE_1_1558903_1557932 or NODE_10_27502_28485 or NODE_7_176435_177403

23. ITP:Sedoheptulose 7-phosphate 1-phosphotransferase, EC 2.7.1.11
   ITP + Sedoheptulose7-phosphate -> H+ + IDP + Sedoheptulose 1,7-bisphosphate  (cytosol)
   Genes: NODE_1_837377_838399 or NODE_1_1558903_1557932 or NODE_10_27502_28485 or NODE_7_176435_177403

24. D-Sedoheptulose-7-phosphate:thiamin diphosphate glycolaldehydetransferase, EC 2.2.1.1
   TPP + Sedoheptulose7-phosphate <-> ribose-5-phosphate + 2-(1,2-Dihydroxyethyl)-TPP  (cytosol)
   Genes: NODE_2_20801_22807

25. D-Sedoheptulose-7-phosphate:thiamin diphosphate glycolaldehydetransferase, EC 2.2.1.1
   TPP + Sedoheptulose7-phosphate <-> 2-(1,2-Dihydroxyethyl)-TPP + alpha-D-Ribose 5-phosphate  (cytosol)
   Genes: NODE_2_20801_22807

26. ATP:D-tagatose-6-phosphate 1-phosphotransferase, EC 2.7.1.11
   ATP + D-Tagatose 6-phosphate -> H+ + ADP + D-Tagatose 1,6-biphosphate  (cytosol)
   Genes: NODE_1_837377_838399 or NODE_1_1558903_1557932 or NODE_10_27502_28485 or NODE_7_176435_177403

27. CTP:D-Tagatose 6-phosphate 1-phosphotransferase, EC 2.7.1.11
   CTP + D-Tagatose 6-phosphate -> H+ + CDP + D-Tagatose 1,6-biphosphate  (cytosol)
   Genes: NODE_1_837377_838399 or NODE_1_1558903_1557932 or NODE_10_27502_28485 or NODE_7_176435_177403

28. UTP:D-Tagatose 6-phosphate 1-phosphotransferase, EC 2.7.1.11
   UTP + D-Tagatose 6-phosphate -> H+ + UDP + D-Tagatose 1,6-biphosphate  (cytosol)
   Genes: NODE_1_837377_838399 or NODE_1_1558903_1557932 or NODE_10_27502_28485 or NODE_7_176435_177403

29. ITP:D-Tagatose 6-phosphate 1-phosphotransferase, EC 2.7.1.11
   ITP + D-Tagatose 6-phosphate -> H+ + IDP + D-Tagatose 1,6-biphosphate  (cytosol)
   Genes: NODE_1_837377_838399 or NODE_1_1558903_1557932 or NODE_10_27502_28485 or NODE_7_176435_177403

30. CTP:D-fructose-6-phosphate 1-phosphotransferase, EC 2.7.1.11
   CTP + 6-O-phosphonato-beta-D-fructofuranose -> H+ + CDP + 1,6-di-O-phosphonato-beta-D-fructofuranose  (cytosol)
   Genes: NODE_1_837377_838399 or NODE_1_1558903_1557932 or NODE_10_27502_28485 or NODE_7_176435_177403

31. UTP:D-fructose-6-phosphate 1-phosphotransferase, EC 2.7.1.11
   UTP + 6-O-phosphonato-beta-D-fructofuranose -> H+ + UDP + 1,6-di-O-phosphonato-beta-D-fructofuranose  (cytosol)
   Genes: NODE_1_837377_838399 or NODE_1_1558903_1557932 or NODE_10_27502_28485 or NODE_7_176435_177403

32. ITP:D-fructose-6-phosphate 1-phosphotransferase, EC 2.7.1.11
   ITP + 6-O-phosphonato-beta-D-fructofuranose -> H+ + IDP + 1,6-di-O-phosphonato-beta-D-fructofuranose  (cytosol)
   Genes: NODE_1_837377_838399 or NODE_1_1558903_1557932 or NODE_10_27502_28485 or NODE_7_176435_177403

33. ATP:D-fructose-6-phosphate 1-phosphotransferase, EC 2.7.1.11
   ATP + 6-O-phosphonato-beta-D-fructofuranose -> H+ + ADP + 1,6-di-O-phosphonato-beta-D-fructofuranose  (cytosol)
   Genes: NODE_1_837377_838399 or NODE_1_1558903_1557932 or NODE_10_27502_28485 or NODE_7_176435_177403

34. Ribulose Phosphate 3 Epimerase, EC 5.1.3.1
   L-ribulose-5-phosphate <-> L-Xylulose 5-phosphate  (cytosol)
   Genes: NODE_10_90840_90235

Subsystem: formaldehyde assimilation II (assimilatory RuMP Cycle)